315405.0 (lanl/friendlyNets): Peptidoglycan biosynthesis
Organism: Streptococcus gallolyticus
8 reactions and 6 genes.
The model file names no subsystems; reactions are grouped by the subsystem or pathway that their identifiers have in BiGG, VMH, KEGG or MetaCyc, so a group may be only a fragment of its pathway.

1. UDP-N-acetylmuramoyl-L-alanyl-D-glutamate:L-lysine gamma-ligase (ADP-forming), EC 6.3.2.7
   L-Lysine + UDP-N-acetylmuramoyl-L-alanyl-D-glutamate + ATP => UDP-N-acetylmuramoyl-L-alanyl-D-glutamyl-L-lysine + ADP + Phosphate + H+  (cytosol)
   Genes: QIX74898.1

2. UDP-N-acetylmuramoyl-L-alanyl-D-glutamyl-L-lysine:alanyl-D-alanine, EC 6.3.2.10
   Ala-Ala + UDP-N-acetylmuramoyl-L-alanyl-gamma-D-glutamyl-L-lysine + ATP => ADP + Phosphate + H+ + UDPMurAc(oyl-L-Ala-D-gamma-Glu-L-Lys-D-Ala-D-Ala)  (cytosol)
   Genes: QIX73942.1

3. UDPMurAc(oyl-L-Ala-D-gamma-Glu-L-Lys-D-Ala-D-Ala):undecaprenyl-phosphate phospho-N-acetylmuramoyl-pentapeptide-transferase, EC 2.7.8.13
   Undecaprenylphosphate + UDPMurAc(oyl-L-Ala-D-gamma-Glu-L-Lys-D-Ala-D-Ala) <=> MurAc(oyl-L-Ala-D-gamma-Glu-L-Lys-D-Ala-D-Ala)-diphospho- undecaprenol + UMP  (cytosol)
   Genes: QIX73802.1

4. UDP-N-acetylmuramoyl-L-alanyl-gamma-D-glutamyl-meso-2,6-diaminopimeloyl-D-alanyl-D-alanine:undecaprenyl-phosphate phospho-N-acetylmuramoyl-pentapeptide-transferase, EC 2.7.8.13
   UDP-N-acetylmuramoyl-L-alanyl-D-glutamyl-6-carboxy-L-lysyl-D-alanyl- D-alanine + Undecaprenylphosphate <=> UMP + Undecaprenyl-diphospho-N-acetylmuramoyl-L-alanyl-D-glutamyl-meso-2-6-diaminopimeloyl-D-alanyl-D-alanine  (cytosol)
   Genes: QIX73802.1

5. UDP-N-acetyl-D-glucosamine:undecaprenyl-diphospho-N-acetylmuramoyl-L-alanyl-gamma-D-glutamyl-meso-2,6-diaminopimeloyl-D-alanyl-D-alanine 4-beta-N-acetylglucosaminlytransferase, EC 2.4.1.227
   UDP-N-acetylglucosamine + Undecaprenyl-diphospho-N-acetylmuramoyl-L-alanyl-D-glutamyl-meso-2-6-diaminopimeloyl-D-alanyl-D-alanine <=> UDP + Undecaprenyl-diphospho-N-acetylmuramoyl--N-acetylglucosamine-L-ala-D-glu-meso-2-6-diaminopimeloyl-D-ala-D-ala  (cytosol)
   Genes: QIX73895.1

6. UDP-N-acetyl-D-glucosamine:N-acetyl-alpha-D-muramyl(oyl-L-Ala-gamma-D-Glu-L-Lys-D-Ala-D-Ala)-diphosphoundecaprenol 4-beta-N-acetylglucosaminlytransferase, EC 2.4.1.227
   UDP-N-acetylglucosamine + MurAc(oyl-L-Ala-D-gamma-Glu-L-Lys-D-Ala-D-Ala)-diphospho- undecaprenol <=> UDP + Undecaprenyl-diphospho-N-acetylmuramoyl-(N-acetylglucosamine)-L-alanyl-gamma-D-glutamyl-L-lysyl-D-alanyl-D-alanine  (cytosol)
   Genes: QIX73895.1

7. Undecaprenyl-diphospho-N-acetylmuramoyl-(N-acetylglucosamine)-L-alanyl-gamma-D-glutamyl-L-lysyl-D-alanyl-D-alanine:ammonia ligase (ADP-forming), EC 6.3.5.-
   Undecaprenyl-diphospho-N-acetylmuramoyl-(N-acetylglucosamine)-L-alanyl-gamma-D-glutamyl-L-lysyl-D-alanyl-D-alanine + ATP + NH3 => Undecaprenyl-diphospho-N-acetylmuramoyl-(N-acetylglucosamine)-L-alanyl-D-isoglutaminyl-L-lysyl-D-alanyl-D-alanine + ADP + Phosphate + H+  (cytosol)
   Genes: QIX73214.1

8. Undecaprenyl-diphosphate phosphohydrolase, EC 3.6.1.27
   H2O + Bactoprenyl diphosphate => Phosphate + 2 H+ + Undecaprenylphosphate  (cytosol)
   Genes: QIX73708.1